Gut microbiome atlas model msp_0785: Fatty acid biosynthesis
Organism: Collinsella tanakaei (metagenomic species pangenome msp_0785)
36 reactions.
The model file names no subsystems; reactions are grouped by the subsystem or pathway that their identifiers have in BiGG, VMH, KEGG or MetaCyc, so a group may be only a fragment of its pathway.

reaction | equation | compartment | EC | gene rule | PMID
Acetyl-CoA:carbon-dioxide ligase (ADP-forming) | ATP + Acetyl-CoA + H2CO3 ⇌ ADP + Phosphate + H+ + Malonyl-CoA | cytosol | 6.4.1.2 | - | -
Palmitate:CoA ligase (AMP-forming) | ATP + CoA + H+ + Palmitate → PPi + AMP + Palmitoyl-CoA | cytosol | 6.2.1.3 | - | -
(3R)-3-Hydroxybutanoyl-[acyl-carrier-protein] hydro-lyase | (R)-3-Hydroxybutanoyl-[acyl-carrier protein] ⇌ H2O + But-2-enoyl-[acyl-carrier protein] | cytosol | 4.2.1.58 | - | -
Butyryl-[acyl-carrier protein]:malonyl-CoA | NADH + H+ + But-2-enoyl-[acyl-carrier protein] → NAD + Butyryl-ACP | cytosol | 1.3.1.9, 2.3.1.86 | - | -
butyryl-[acyl-carrier protein]:malonyl-[acyl-carrier-protein] | H+ + Butyryl-ACP + Malonyl-acyl-carrierprotein- → CO2 + 3-Oxohexanoyl-[acp] + ACP | cytosol | 2.3.1.41, 2.3.1.85, 2.3.1.86, 2.3.1.179, 2.3.1.180 | - | -
(3R)-3-Hydroxyhexanoyl-[acyl-carrier-protein]:NADP+ oxidoreductase | NADPH + H+ + 3-Oxohexanoyl-[acp] → NADP + D-3-Hydroxyhexanoyl-[acp] | cytosol | 1.1.1.100, 2.3.1.85, 2.3.1.86 | - | -
(3R)-3-Hydroxybutanoyl-[acyl-carrier-protein] hydro-lyase | D-3-Hydroxyhexanoyl-[acp] ⇌ H2O + (2E)-Hexenoyl-[acp] | cytosol | 2.3.1.85, 2.3.1.86, 4.2.1.58 | - | -
Hexanoyl-[acyl-carrier protein]:malonyl-CoA | NADH + H+ + (2E)-Hexenoyl-[acp] → NAD + Hexanoyl-ACP | cytosol | 1.3.1.9, 2.3.1.86 | - | -
hexanoyl-[acyl-carrier protein]:malonyl-[acyl-carrier-protein] | H+ + Hexanoyl-ACP + Malonyl-acyl-carrierprotein- → CO2 + 3-oxooctanoyl-acp + ACP | cytosol | 2.3.1.41, 2.3.1.85, 2.3.1.86, 2.3.1.179, 2.3.1.180 | - | -
(3R)-3-Hydroxyoctanoyl-[acyl-carrier-protein]:NADP+ oxidoreductase | NADPH + H+ + 3-oxooctanoyl-acp → NADP + (R)-3-Hydroxyoctanoyl-[acyl-carrier protein] | cytosol | 1.1.1.100, 2.3.1.85, 2.3.1.86 | - | -
(3R)-3-Hydroxybutanoyl-[acyl-carrier-protein] hydro-lyase | (R)-3-Hydroxyoctanoyl-[acyl-carrier protein] ⇌ H2O + (2E)-Octenoyl-[acp] | cytosol | 2.3.1.85, 2.3.1.86, 4.2.1.58, 4.2.1.59, 4.2.1.61 | - | -
Octanoyl-[acyl-carrier protein]:malonyl-CoA | NADH + H+ + (2E)-Octenoyl-[acp] → NAD + Octanoyl-ACP | cytosol | 1.3.1.9, 2.3.1.86 | - | -
Octanoyl-[acyl-carrier protein]:malonyl-[acyl-carrier-protein] | H+ + Octanoyl-ACP + Malonyl-acyl-carrierprotein- → CO2 + 3-oxodecanoyl-acp + ACP | cytosol | 2.3.1.41, 2.3.1.85, 2.3.1.86, 2.3.1.179, 2.3.1.180 | - | -
(3R)-3-Hydroxydecanoyl-[acyl-carrier-protein]:NADP+ oxidoreductase | NADPH + H+ + 3-oxodecanoyl-acp → NADP + (R)-3-Hydroxydecanoyl-[acyl-carrier protein] | cytosol | 1.1.1.100, 2.3.1.85, 2.3.1.86 | - | -
(3R)-3-Hydroxybutanoyl-[acyl-carrier-protein] hydro-lyase | (R)-3-Hydroxydecanoyl-[acyl-carrier protein] ⇌ H2O + (2E)-Decenoyl-[acp] | cytosol | 2.3.1.85, 2.3.1.86, 4.2.1.58, 4.2.1.60, 4.2.1.61 | - | -
Decanoyl-[acyl-carrier protein]:malonyl-CoA | NADH + H+ + (2E)-Decenoyl-[acp] → NAD + Decanoyl-ACP | cytosol | 1.3.1.9, 2.3.1.86 | - | -
Decanoyl-[acyl-carrier protein]:malonyl-[acyl-carrier-protein] | H+ + Decanoyl-ACP + Malonyl-acyl-carrierprotein- → CO2 + 3-oxododecanoyl-acp + ACP | cytosol | 2.3.1.41, 2.3.1.85, 2.3.1.86, 2.3.1.179, 2.3.1.180 | - | -
(3R)-3-Hydroxydodecanoyl-[acyl-carrier-protein]:NADP+ oxidoreductase | NADPH + H+ + 3-oxododecanoyl-acp → NADP + D-3-Hydroxydodecanoyl-[acp] | cytosol | 1.1.1.100, 2.3.1.85, 2.3.1.86 | - | -
(3R)-3-Hydroxybutanoyl-[acyl-carrier-protein] hydro-lyase | D-3-Hydroxydodecanoyl-[acp] ⇌ H2O + (2E)-Dodecenoyl-[acp] | cytosol | 2.3.1.85, 2.3.1.86, 4.2.1.58, 4.2.1.60, 4.2.1.61 | - | -
Dodecanoyl-[acyl-carrier protein]:malonyl-CoA | NADH + H+ + (2E)-Dodecenoyl-[acp] → NAD + Dodecanoyl-ACP | cytosol | 1.3.1.9, 2.3.1.86 | - | -
dodecanoyl-[acyl-carrier-protein]:malonyl-[acyl-carrier-protein] | H+ + Dodecanoyl-ACP + Malonyl-acyl-carrierprotein- → CO2 + 3-oxotetradecanoyl-acp + ACP | cytosol | 2.3.1.41, 2.3.1.85, 2.3.1.86, 2.3.1.179, 2.3.1.180 | - | -
(3R)-3-Hydroxytetradecanoyl-[acyl-carrier-protein]:NADP+ | NADPH + H+ + 3-oxotetradecanoyl-acp → NADP + HMA | cytosol | 1.1.1.100, 2.3.1.85, 2.3.1.86 | - | -
(3R)-3-Hydroxypalmitoyl-[acyl-carrier-protein] hydro-lyase | HMA ⇌ H2O + (2E)-Tetradecenoyl-[acp] | cytosol | 2.3.1.85, 2.3.1.86, 4.2.1.61 | - | -
Tetradecanoyl-[acyl-carrier protein]:malonyl-CoA | NADH + H+ + (2E)-Tetradecenoyl-[acp] → NAD + Myristoyl-ACP | cytosol | 1.3.1.9, 2.3.1.86 | - | -
Tetradecanoyl-[acyl-carrier protein]:malonyl-[acyl-carrier-protein] | H+ + Myristoyl-ACP + Malonyl-acyl-carrierprotein- → CO2 + 3-oxohexadecanoyl-acp + ACP | cytosol | 2.3.1.41, 2.3.1.85, 2.3.1.86, 2.3.1.179, 2.3.1.180 | - | -
(3R)-3-Hydroxypalmitoyl-[acyl-carrier-protein]:NADP+ oxidoreductase | NADPH + H+ + 3-oxohexadecanoyl-acp → NADP + R-3-hydroxypalmitoyl-acyl-carrierprotein- | cytosol | 1.1.1.100, 2.3.1.85, 2.3.1.86 | - | -
(3R)-3-Hydroxypalmitoyl-[acyl-carrier-protein] hydro-lyase | R-3-hydroxypalmitoyl-acyl-carrierprotein- ⇌ H2O + (2E)-Hexadecenoyl-[acp] | cytosol | 2.3.1.85, 2.3.1.86, 4.2.1.61 | - | -
Hexadecanoyl-[acyl-carrier protein]:malonyl-CoA | NADH + H+ + (2E)-Hexadecenoyl-[acp] → NAD + hexadecanoyl-acp | cytosol | 1.3.1.9, 2.3.1.86 | - | -
Dodecanoyl-[acyl-carrier-protein] hydrolase | H2O + Dodecanoyl-ACP → H+ + ddca + ACP | cytosol | 3.1.2.21, 3.1.2.14 | - | -
fatty-acyl-ACP hydrolase | H2O + Decanoyl-ACP → H+ + Decanoate + ACP | cytosol | 3.1.2.14, 3.1.2.- | - | -
fatty-acyl-ACP hydrolase | H2O + Octanoyl-ACP → H+ + octanoate + ACP | cytosol | 3.1.2.14, 3.1.2.- | - | -
(3R)-3-Hydroxybutanoyl-[acyl-carrier protein]:NADP+ oxidoreductase | NADP + (R)-3-Hydroxybutanoyl-[acyl-carrier protein] ⇌ NADPH + H+ + Acetoacetyl-ACP | cytosol | 1.1.1.100, 2.3.1.85, 2.3.1.86 | - | -
Acyl-[acyl-carrier-protein]:malonyl-[acyl-carrier-protein] | H+ + Malonyl-acyl-carrierprotein- + Acetyl-ACP → CO2 + Acetoacetyl-ACP + ACP | cytosol | 2.3.1.41, 2.3.1.85, 2.3.1.86, 2.3.1.179, 2.3.1.180 | - | -
3oxoacyl-acp reductase (c18:0) | NADPH + H+ + 3-Oxostearoyl-[acp] → NADP + 3-Hydroxystearoyl-[acp] | cytosol | 1.1.1.100 | - | -
3hydroxyacyl-acp dehydratase (c18:0) | H2O + (2E)-Octadecenoyl-[acp] → 3-Hydroxystearoyl-[acp] | cytosol | 4.2.1.- | - | -
rxn07579 | NADH + H+ + (2E)-Octadecenoyl-[acp] → NAD + Stearoyl-[acyl-carrier protein] | cytosol | 1.3.1.- | - | -